One subsystem of BC (cumbof/muODE), a genome-scale metabolic model of an organism or community that the file does not name: 6 reactions and 3 genes.

- L-Alanine <-> D-Alanine in the cytosol. alanine racemase (EC 5.1.1.10, 5.1.1.1), encoded by CP022412_2_1374 or CP022412_2_1404 or CP022412_2_3005.
- L-Glutamine <-> D-Glutamine in the cytosol. glutamine racemase (EC 5.1.1.10, 5.1.1.1), encoded by CP022412_2_1374 or CP022412_2_1404 or CP022412_2_3005.
- L-Serine <-> D-Serine in the cytosol. serine racemase (EC 5.1.1.10, 5.1.1.1), encoded by CP022412_2_1374 or CP022412_2_1404 or CP022412_2_3005.
- Ornithine <-> D-Ornithine in the cytosol. ornithine racemase (EC 5.1.1.10, 5.1.1.1), encoded by CP022412_2_1374 or CP022412_2_1404 or CP022412_2_3005.
- L-Cysteine <-> D-Cysteine in the cytosol. 2-Amino-3-mercaptopropionic acid racemase (EC 5.1.1.10, 5.1.1.1), encoded by CP022412_2_1374 or CP022412_2_1404 or CP022412_2_3005.
- L-Amino acid <-> D-Amino acid in the cytosol. amino-acid racemase (EC 5.1.1.10, 5.1.1.1), encoded by CP022412_2_1374 or CP022412_2_1404 or CP022412_2_3005.

Subsystem: PWY-8072